FNEB6-bin-3_model_KBase_model (celawson87/reverseEcology): D-Glutamine and D-glutamate metabolism
Organism: an organism or community that the file does not name
4 reactions and 6 genes.
The model file names no subsystems; reactions are grouped by the subsystem or pathway that their identifiers have in BiGG, VMH, KEGG or MetaCyc, so a group may be only a fragment of its pathway.

1. UDP-N-acetylmuramate:L-alanine ligase (ADP-forming), EC 6.3.2.8
   ATP + L-Alanine + UDP-MurNAc => ADP + Phosphate + H+ + UDP-N-acetylmuramoyl-L-alanine  (cytosol_0)
   Genes: FNEB6-bin-3.genome.CDS.2371

2. UDP-N-acetylmuramoyl-L-alanine:D-glutamate ligase(ADP-forming), EC 6.3.2.9
   ATP + D-Glutamate + UDP-N-acetylmuramoyl-L-alanine => ADP + Phosphate + H+ + UDP-N-acetylmuramoyl-L-alanyl-D-glutamate  (cytosol_0)
   Genes: FNEB6-bin-3.genome.CDS.2368

3. glutamate racemase, EC 5.1.1.3
   L-Glutamate <=> D-Glutamate  (cytosol_0)
   Genes: ((FNEB6-bin-3.genome.CDS.1849)) or ((FNEB6-bin-3.genome.CDS.2621))

4. D glutamate hydro lyase cyclizing 5 oxo D proline forming, EC 4.2.1.48
   D-Glutamate <=> H2O + 5-Oxo-D-proline  (cytosol_0)
   Genes: FNEB6-bin-3.genome.CDS.2585 or FNEB6-bin-3.genome.CDS.2584